One subsystem of E_lenta (cdanielmachado/carveme_paper), a genome-scale metabolic model of an organism or community that the file does not name: 86 reactions and 45 genes.
The model file names no subsystems; reactions are grouped by the subsystem or pathway that their identifiers have in BiGG, VMH, KEGG or MetaCyc, so a group may be only a fragment of its pathway.

reaction | equation | compartment | EC | gene rule | PMID
Adenylate kinase | AMP + ATP <=> 2 ADP | cytosol | 2.7.4.3 | ACV56120_1 | -
Adentylate kinase (GTP) | AMP + GTP <=> ADP + GDP | cytosol | 2.7.4.4 | ACV56120_1 | -
Adenylate cyclase | ATP => CAMP + Diphosphate | cytosol | 4.6.1.1 | ACV56982_1 | -
3',5'-cyclic-nucleotide phosphodiesterase | CAMP + H2O => AMP + H+ | cytosol | 3.1.4.53 | ACV54272_1 or ACV54714_1 | -
Ap4A synthetase | 2 ATP + H+ => P1,P4-Bis(5'-adenosyl) tetraphosphate + Diphosphate | cytosol | 2.7.7 | ACV56199_1 | -
Ap4A hydrolase | P1,P4-Bis(5'-adenosyl) tetraphosphate + H2O => 2 ADP + 2 H+ | cytosol | 3.6.1.41 | - | -
ATP amine hydrolysis (spontaneous) | ATP + H+ + H2O => ITP + Ammonium | cytosol | 3.5.4.18 | none (spontaneous) | -
Adentylate kinase (ITP) | AMP + ITP <=> ADP + IDP | cytosol | - | ACV56120_1 | -
Nucleoside-triphosphatase (ITP) | H2O + ITP => H+ + IDP + Phosphate | cytosol | 3.6.1.5 | ACV56999_1 | -
Nucleoside triphosphate pyrophosphorylase (itp) | H2O + ITP => H+ + IMP + Diphosphate | cytosol | 3.6.1.8 | ACV54211_1 or ACV55918_1 | -
Cytosine deaminase | Cytosine + H+ + H2O => Ammonium + Uracil | cytosol | 3.5.4.1 | ACV54082_1 | -
Deoxyuridine phosphorylase | Deoxyuridine + Phosphate <=> 2-Deoxy-D-ribose 1-phosphate + Uracil | cytosol | 2.4.2.4 | ACV55853_1 | -
Purine-nucleoside phosphorylase (Deoxyadenosine) | Deoxyadenosine + Phosphate <=> 2-Deoxy-D-ribose 1-phosphate + Adenine | cytosol | 2.4.2.1 | ACV55853_1 | -
Purine-nucleoside phosphorylase (Deoxyguanosine) | Deoxyguanosine + Phosphate <=> 2-Deoxy-D-ribose 1-phosphate + Guanine | cytosol | 2.4.2.4 | ACV55853_1 | -
Purine-nucleoside phosphorylase (Deoxyinosine) | Deoxyinosine + Phosphate <=> 2-Deoxy-D-ribose 1-phosphate + Hypoxanthine | cytosol | 2.4.2.4 | ACV55853_1 | -
Hypoxanthine dehydrogenase | H2O + Hypoxanthine + NAD+ => H+ + NADH + Xanthine | cytosol | 1.17.1.4 | ACV54706_1 | -
Purine-nucleoside phosphorylase (Xanthosine) | Phosphate + Xanthosine <=> Alpha-D-Ribose 1-phosphate + Xanthine | cytosol | 2.4.2.1 | ACV55853_1 | -
Purine-nucleoside phosphorylase (Adenosine) | Adenosine + Phosphate <=> Adenine + Alpha-D-Ribose 1-phosphate | cytosol | 2.4.2.1 | ACV55853_1 | -
Adenine deaminase | Adenine + H+ + H2O => Hypoxanthine + Ammonium | cytosol | 3.5.4.2 | ACV54942_1 or ACV55936_1 | -
Hypoxanthine phosphoribosyltransferase (Hypoxanthine) | Hypoxanthine + 5-Phospho-alpha-D-ribose 1-diphosphate => IMP + Diphosphate | cytosol | 2.4.2.8 | ACV56842_1 | -
Purine-nucleoside phosphorylase (Inosine) | Inosine + Phosphate <=> Hypoxanthine + Alpha-D-Ribose 1-phosphate | cytosol | 2.4.2.15 | ACV55853_1 | -
Purine-nucleoside phosphorylase (Guanosine) | Guanosine + Phosphate <=> Guanine + Alpha-D-Ribose 1-phosphate | cytosol | 2.4.2.15 | ACV55853_1 | -
Guanine phosphoribosyltransferase | Guanine + 5-Phospho-alpha-D-ribose 1-diphosphate => GMP + Diphosphate | cytosol | 2.4.2.8 | ACV56842_1 | -
Guanylate kinase (GMP:ATP) | ATP + GMP <=> ADP + GDP | cytosol | 2.7.4.8 | ACV55628_1 | -
5'-nucleotidase (GMP) | GMP + H2O => Guanosine + Phosphate | cytosol | 3.1.3.5 | ACV54187_1 | -
Xanthine dehydrogenase | H2O + NAD+ + Xanthine => H+ + NADH + Urate | cytosol | 1.17.1.4 | ACV54706_1 | -
Xanthine phosphoribosyltransferase | 5-Phospho-alpha-D-ribose 1-diphosphate + Xanthine => Diphosphate + Xanthosine 5'-phosphate | cytosol | 2.4.2.8 | ACV56911_1 | -
5'-nucleotidase (XMP) | H2O + Xanthosine 5'-phosphate => Phosphate + Xanthosine | cytosol | 3.1.3.5 | ACV54187_1 | -
Uracil phosphoribosyltransferase | 5-Phospho-alpha-D-ribose 1-diphosphate + Uracil => Diphosphate + UMP | cytosol | 2.4.2.9 | ACV55007_1 or ACV55641_1 | -
5'-nucleotidase (UMP) | H2O + UMP => Phosphate + Uridine | cytosol | 3.1.3.5 | ACV54187_1 | -
UMP kinase | ATP + UMP <=> ADP + UDP | cytosol | 2.7.4.4 | ACV55302_1 or ACV56429_1 | -
Cytidylate kinase (CMP) | ATP + CMP <=> ADP + CDP | cytosol | 2.7.4.25 | ACV55302_1 | -
Nucleoside-diphosphate kinase (ATP:CDP) | ATP + CDP <=> ADP + CTP | cytosol | 2.7.4.6 | ACV55222_1 | -
Nucleoside-triphosphatase (CTP) | CTP + H2O => CDP + H+ + Phosphate | cytosol | 3.6.1.5 | ACV56999_1 | -
Ribonucleoside-diphosphate reductase (CDP) | CDP + Reduced thioredoxin => DCDP + H2O + Oxidized thioredoxin | cytosol | 1.17.4.1 | ACV55860_1 or (ACV56247_1 and ACV56248_1) | -
Cytidylate kinase (dCMP) | ATP + DCMP <=> ADP + DCDP | cytosol | 2.7.4.25 | ACV55302_1 | -
Nucleoside-diphosphate kinase (ATP:dCDP) | ATP + DCDP <=> ADP + DCTP | cytosol | 2.7.4.6 | ACV55222_1 | -
DCTP deaminase | DCTP + H+ + H2O => DUTP + Ammonium | cytosol | 3.5.4.13 | ACV55219_1 | -
DUTP diphosphatase | DUTP + H2O => DUMP + H+ + Diphosphate | cytosol | 3.6.1.23 | ACV54211_1 or ACV55575_1 | -
5'-nucleotidase (dUMP) | DUMP + H2O => Deoxyuridine + Phosphate | cytosol | 3.1.3.89 | ACV54187_1 | -
Deoxyuridine kinase (ATP:Deoxyuridine) | ATP + Deoxyuridine => ADP + DUMP + H+ | cytosol | 2.7.1.21 | - | -
Thymidylate synthase | DUMP + 5,10-Methylenetetrahydrofolate => 7,8-Dihydrofolate + DTMP | cytosol | 2.1.1.45 | ACV55098_1 or ACV55826_1 | -
DTMP kinase | ATP + DTMP <=> ADP + DTDP | cytosol | 2.7.4.9 | ACV55115_1 | -
Nucleoside-diphosphate kinase (ATP:dTDP) | ATP + DTDP <=> ADP + DTTP | cytosol | 2.7.4.6 | ACV55222_1 | -
Nucleoside triphosphate pyrophosphorylase (dttp) | DTTP + H2O => DTMP + H+ + Diphosphate | cytosol | 3.6.1.19 | ACV54211_1 | -
5'-nucleotidase (dTMP) | DTMP + H2O => Phosphate + Thymidine | cytosol | 3.1.3.89 | ACV54187_1 | -
Thymidine kinase (ATP:thymidine) | ATP + Thymidine => ADP + DTMP + H+ | cytosol | 2.7.1.21 | - | -
Uridylate kinase (dUMP) | ATP + DUMP <=> ADP + DUDP | cytosol | 2.7.4.9 | ACV55302_1 or ACV56429_1 | -
Nucleoside-diphosphate kinase (ATP:dUDP) | ATP + DUDP <=> ADP + DUTP | cytosol | 2.7.4.6 | ACV55222_1 | -
Nucleoside triphosphate pyrophosphorylase (dctp) | DCTP + H2O => DCMP + H+ + Diphosphate | cytosol | 3.6.1.65 | ACV54211_1 | -
5'-nucleotidase (dCMP) | DCMP + H2O => Deoxycytidine + Phosphate | cytosol | 3.1.3.89 | ACV54187_1 | -
Nucleoside triphosphate pyrophosphorylase (ctp) | CTP + H2O => CMP + H+ + Diphosphate | cytosol | 3.6.1.8 | ACV54211_1 | -
Ribonucleoside triphosphate reductase  CTP | CTP + Reduced thioredoxin => DCTP + H2O + Oxidized thioredoxin | cytosol | 1.17.4.2 | ACV56524_1 or ACV56678_1 | -
Diguanylate cyclase | 2 GTP => 2 Diphosphate + Cyclic diguanosine monophosphate | cytosol | - | ACV54044_1 or ACV54053_1 or ACV54364_1 or ACV54453_1 or ACV55279_1 or ACV55889_1 or ACV56847_1 or ACV57022_1 or ACV57056_1 | -
GTP diphosphohydrolase | GTP + 2 H2O => GMP + 2 H+ + 2 Phosphate | cytosol | 3.6.1.5 | ACV56668_1 | -
GTP amine hydrolysis (spontaneous) | GTP + H+ + H2O => Ammonium + XTP | cytosol | - | none (spontaneous) | -
Nucleoside triphosphate pyrophosphorylase (xtp) | H2O + XTP => H+ + Diphosphate + Xanthosine 5'-phosphate | cytosol | 3.6.1.66 | ACV55918_1 | -
Guanylate cyclase | GTP => 3',5'-Cyclic GMP + Diphosphate | cytosol | 4.6.1.2 | ACV56982_1 | -
3',5'-cyclic-nucleotide phosphodiesterase | 3',5'-Cyclic GMP + H2O => GMP + H+ | cytosol | 3.1.4.35 | ACV54272_1 | -
Linear diguanylate phosphodiesterase | H2O + 5-Phosphoguanylyl(3->5)guanosine => 2 GMP + H+ | cytosol | - | - | -
Nucleoside-diphosphate kinase (ATP:GDP) | ATP + GDP <=> ADP + GTP | cytosol | 2.7.4.6 | ACV55222_1 | -
Nucleoside-diphosphate kinase (ATP:UDP) | ATP + UDP <=> ADP + UTP | cytosol | 2.7.4.6 | ACV55222_1 | -
Nucleoside triphosphate pyrophosphorylase (utp) | H2O + UTP => H+ + Diphosphate + UMP | cytosol | 3.6.1.8 | ACV54211_1 | -
Ribonucleoside triphosphate reductase  UTP | Reduced thioredoxin + UTP => DUTP + H2O + Oxidized thioredoxin | cytosol | 1.17.4.2 | ACV56524_1 or ACV56678_1 | -
Nicotinate-nucleotide adenylyltransferase | ATP + H+ + Nicotinate D-ribonucleotide <=> Deamino-NAD+ + Diphosphate | cytosol | 2.7.7.18 | ACV55972_1 | -
5'-nucleotidase (CMP) | CMP + H2O => Cytidine + Phosphate | cytosol | 3.1.3.91 | ACV54187_1 | -
Cytidine kinase (GTP) | Cytidine + GTP => CMP + GDP + H+ | cytosol | 2.7.1.48 | - | -
5'-nucleotidase (AMP) | AMP + H2O => Adenosine + Phosphate | cytosol | 3.1.3.5 | ACV54187_1 | -
Adenosine kinase | Adenosine + ATP => ADP + AMP + H+ | cytosol | 2.7.1.74 | ACV56120_1 | -
Nucleoside-triphosphatase (GTP) | GTP + H2O => GDP + H+ + Phosphate | cytosol | 3.6.5.6 | ACV56999_1 | -
Nucleoside triphosphate pyrophosphorylase (gtp) | GTP + H2O => GMP + H+ + Diphosphate | cytosol | 3.6.1.8 | ACV54211_1 | -
Nucleoside triphosphate pyrophosphorylase (atp) | ATP + H2O => AMP + H+ + Diphosphate | cytosol | 3.6.1.8 | ACV54211_1 | -
Ribonucleoside-diphosphate reductase (ADP) | ADP + Reduced thioredoxin => DADP + H2O + Oxidized thioredoxin | cytosol | 1.17.4.1 | ACV55860_1 or (ACV56247_1 and ACV56248_1) | -
Deoxyadenylate kinase | ATP + DAMP <=> ADP + DADP | cytosol | 2.7.4.3 | ACV56020_1 or ACV56120_1 | -
Nucleoside-diphosphate kinase (ATP:dADP) | ATP + DADP <=> ADP + DATP | cytosol | 2.7.4.6 | ACV55222_1 | -
Nucleoside triphosphate pyrophosphorylase (datp) | DATP + H2O => DAMP + H+ + Diphosphate | cytosol | 3.6.1.19 | ACV54211_1 | -
5'-nucleotidase (dAMP) | DAMP + H2O => Deoxyadenosine + Phosphate | cytosol | 3.1.3.89 | ACV54187_1 | -
Deoxyadenosine deaminase | Deoxyadenosine + H+ + H2O => Deoxyinosine + Ammonium | cytosol | 3.5.4.4 | - | -
Ribonucleoside-diphosphate reductase (GDP) | GDP + Reduced thioredoxin => DGDP + H2O + Oxidized thioredoxin | cytosol | 1.17.4.1 | ACV55860_1 or (ACV56247_1 and ACV56248_1) | -
Nucleoside-diphosphate kinase (ATP:dGDP) | ATP + DGDP <=> ADP + DGTP | cytosol | 2.7.4.6 | ACV55222_1 | -
Nucleoside triphosphate pyrophosphorylase (dgtp) | DGTP + H2O => DGMP + H+ + Diphosphate | cytosol | 3.6.1.19 | ACV54211_1 | -
5'-nucleotidase (dGMP) | DGMP + H2O => Deoxyguanosine + Phosphate | cytosol | 3.1.3.89 | ACV54187_1 | -
Nucleoside triphosphate tripolyhydrolase | DGTP + H2O => Deoxyguanosine + Inorganic triphosphate | cytosol | 3.1.5.1 | ACV55370_1 | -
Ribonucleoside-diphosphate reductase (UDP) | Reduced thioredoxin + UDP => DUDP + H2O + Oxidized thioredoxin | cytosol | 1.17.4.1 | ACV55860_1 or (ACV56247_1 and ACV56248_1) | -
Ribonucleoside triphosphate reductase  ATP | ATP + Reduced thioredoxin => DATP + H2O + Oxidized thioredoxin | cytosol | 1.17.4.2 | ACV56524_1 or ACV56678_1 | -
Ribonucleoside triphosphate reductase  GTP | GTP + Reduced thioredoxin => DGTP + H2O + Oxidized thioredoxin | cytosol | 1.17.4.2 | ACV56524_1 or ACV56678_1 | -

Genes: ACV54942_1, ACV55936_1, ACV56120_1, ACV56982_1, ACV56199_1, ACV54082_1, ACV55302_1, ACV56020_1, ACV55219_1, ACV54044_1, ACV54053_1, ACV54364_1, ACV54453_1, ACV55279_1, ACV55889_1, ACV56847_1, ACV57022_1, ACV57056_1, ACV55115_1, ACV55853_1, ACV54211_1, ACV55575_1, ACV55628_1, ACV56668_1, ACV56842_1, ACV54706_1, ACV55222_1, ACV55972_1, ACV54187_1, ACV56999_1, ACV55918_1, ACV55370_1, ACV54272_1, ACV54714_1, ACV55860_1, ACV56247_1, ACV56248_1, ACV56524_1, ACV56678_1, ACV55098_1, ACV55826_1, ACV56429_1, ACV55007_1, ACV55641_1, ACV56911_1

Subsystem: Nucleotide Salvage Pathway